Psychrobacter_sp_S38_bc33_testmultiplegenomes (TheMEMOLab/SalmonMicrobialGenomeAtlas_SMGA): Exchange/demand reaction
Organism: an organism or community that the file does not name
86 reactions.
The model file names no subsystems; reactions are grouped by the subsystem or pathway that their identifiers have in BiGG, VMH, KEGG or MetaCyc, so a group may be only a fragment of its pathway.

1. DM_atp_c_
   ATP + H2O => H+ + ADP + Phosphate  (cytosol)

Boundary reactions, extracellular space, both ways: 1,2-Diacyl-sn-glycerol (dioctadecanoyl, n-C18:0); 4-Hydroxybenzoate; Acetoacetate; Adenosylcobalamin; D-Alanine; L-Alanine; D-Alanyl-D-alanine; S-Adenosyl-L-methionine; L-Arginine; L-Asparagine; Arsenite; L-Aspartate; (R)-3-Hydroxybutanoate; Biotin; Butyrate (n-C4:0); Calcium; Cob(I)alamin; Cob II alamin C62H88CoN13O14P; Cadmium; Cys Gly; Choline; Chloride; CO2; Co2+; L-Carnitine; Copper; L-Cysteine; Iron (Fe3+); Folate; D-Glucose; L-Glutamine; L-Glutamate; Glycine; Glycine betaine; glycys; H+; Hydrogen; H2O; Mercury charged 2; L-Histidine; L-Isoleucine; Potassium; L-Lactate; L-Leucine; L-Lysine; Methanol; D-Methionine; L-Methionine; L-methionine-R-sulfoxide; L-Methionine Sulfoxide; Magnesium; Manganese; Sodium; Nicotinate; Ammonium; Nickel; NMN; O2; Ornithine; Pb; L-Phenylalanine; Protoheme; Phosphate; pnto_R; Diphosphate; L-Proline; Putrescine; Pyridoxal; Ubiquinone-8; Riboflavin; L-Serine; Sulfate; Spermidine; Thiamin; L-Threonine; Thymine; L-Tryptophan; Thiosulfate; Tetradecanoate (n-C14:0); L-Tyrosine; Uracil; Urea; L-Valine; Zinc.

Boundary reactions, cytosol, both ways: Biomass: total.